One subsystem of 1357_or_mb1_mdr_rdr_dp_mb2_lib_bz_fix (JorgeAEP/JorgeEspejel_MasterThesis), a genome-scale metabolic model of an organism or community that the file does not name: 11 reactions and 10 genes.
The model file names no subsystems; reactions are grouped by the subsystem or pathway that their identifiers have in BiGG, VMH, KEGG or MetaCyc, so a group may be only a fragment of its pathway.

- L-Arginine [extracellular space] + ATP [cytosol] + H2O [cytosol] -> ADP [cytosol] + L-Arginine [cytosol] + H+ [cytosol] + Phosphate [cytosol]. L-arginine transport via ABC system (EC 3.6.3.21), encoded by DGOLGJ_02834 or DGOLGJ_03927 or DGOLGJ_03928 or (DGOLGJ_02831 and DGOLGJ_03928) or (DGOLGJ_02833 and DGOLGJ_03928). Rhea 29879, 29880; MetaNetX MNXR95952.
- L-Asparagine [extracellular space] + ATP [cytosol] + H2O [cytosol] -> ADP [cytosol] + L-Asparagine [cytosol] + H+ [cytosol] + Phosphate [cytosol]. L-asparagine transport via ABC system, encoded by DGOLGJ_02834 or DGOLGJ_03927 or DGOLGJ_03928. MetaNetX MNXR96065.
- ATP [cytosol] + Glycine [extracellular space] + H2O [cytosol] -> ADP [cytosol] + Glycine [cytosol] + H+ [cytosol] + Phosphate [cytosol]. Glycine transport via ABC system, encoded by DGOLGJ_02834 or DGOLGJ_03927 or DGOLGJ_03928. MetaNetX MNXR100367.
- ATP [cytosol] + H2O [cytosol] + L-Lysine [extracellular space] -> ADP [cytosol] + H+ [cytosol] + L-Lysine [cytosol] + Phosphate [cytosol]. L-lysine transport via ABC system (EC 3.6.3.21), encoded by DGOLGJ_02834 or DGOLGJ_03927 or DGOLGJ_03928. Rhea 29887, 29888; MetaNetX MNXR101265.
- ATP [cytosol] + H2O [cytosol] + Sodium [extracellular space] -> ADP [cytosol] + H+ [cytosol] + Sodium [cytosol] + Phosphate [cytosol]. NAabc, encoded by DGOLGJ_00542.
- ATP [cytosol] + H2O [cytosol] + Nitrate [extracellular space] -> ADP [cytosol] + H+ [cytosol] + Nitrate [cytosol] + Phosphate [cytosol]. NO3abc, encoded by DGOLGJ_01998.
- ATP [cytosol] + H2O [cytosol] + L-Phenylalanine [extracellular space] -> ADP [cytosol] + H+ [cytosol] + L-Phenylalanine [cytosol] + Phosphate [cytosol]. PHEabc, encoded by DGOLGJ_02834 or DGOLGJ_03927 or DGOLGJ_03928.
- ATP [cytosol] + H2O [cytosol] + L-Serine [extracellular space] -> ADP [cytosol] + H+ [cytosol] + Phosphate [cytosol] + L-Serine [cytosol]. L-serine transport via ABC system, encoded by DGOLGJ_02834 or DGOLGJ_03927 or DGOLGJ_03928. MetaNetX MNXR104351.
- ATP [cytosol] + H2O [cytosol] + L-Threonine [extracellular space] -> ADP [cytosol] + H+ [cytosol] + Phosphate [cytosol] + L-Threonine [cytosol]. L-threonine transport via ABC system, encoded by DGOLGJ_02834 or DGOLGJ_03927 or DGOLGJ_03928 or (DGOLGJ_02045 and DGOLGJ_02048 and DGOLGJ_02070). MetaNetX MNXR104849.
- ATP [cytosol] + H2O [cytosol] + L-Tryptophan [extracellular space] -> ADP [cytosol] + H+ [cytosol] + Phosphate [cytosol] + L-Tryptophan [cytosol]. TRPabc, encoded by DGOLGJ_02834 or DGOLGJ_03927 or DGOLGJ_03928.
- ATP [cytosol] + H2O [cytosol] + L-Tyrosine [extracellular space] -> ADP [cytosol] + H+ [cytosol] + Phosphate [cytosol] + L-Tyrosine [cytosol]. TYRabc, encoded by DGOLGJ_02834 or DGOLGJ_03927 or DGOLGJ_03928.

Genes: DGOLGJ_02834, DGOLGJ_03927, DGOLGJ_03928, DGOLGJ_02831, DGOLGJ_02833, DGOLGJ_00542, DGOLGJ_01998, DGOLGJ_02045, DGOLGJ_02048, DGOLGJ_02070

Subsystem: ATP-driven transport